Triacylglycerol metabolism TG(12:0/15:0/27:0) (PW007831)

Organism: Saccharomyces cerevisiae S288C
Source: YMDB

Proteins:
Diacylglycerol O-acyltransferase 1 (DGA1, YOR245C, Q08650); Probable 1-acyl-sn-glycerol-3-phosphate acyltransferase (SLC1, YDL052C, P33333); Glycerol-3-phosphate O-acyltransferase 1 (GPT1, YBL011W, P32784); Glycerol-3-phosphate O-acyltransferase 2 (GPT2, YKR067W, P36148); Lysophospholipid acyltransferase (ALE1, YOR175C, Q08548); CTP-dependent diacylglycerol kinase 1 (DGK1, YOR311C, Q12382); Sterol esterase TGL1 (TGL1, YKL140W, P34163); Lipase 2 (TGL2, YDR058C, P54857); Lipase 3 (TGL3, YMR313C, P40308); Lipase 5 (TGL5, YOR081C, Q12043); Lipase 4 (TGL4, YKR089C, P36165); Monoglyceride lipase (YJU3, YKL094W, P28321); Phosphatidic acid phosphohydrolase 1 (PAH1, YMR165C, P32567); Lysophosphatidic acid:oleoyl-CoA acyltransferase 1 (LOA1, YPR139C, Q06508)

Metabolites:
Coenzyme A; CDP; Palmitic acid; Glycerol 3-phosphate; Cytidine triphosphate; Glycerol; cerotic acid; hydron; water; phosphate; PA(16:0/16:1(9Z)); DG(12:0/15:0/0:0); LPA(12:0/0:0); MG(27:0/0:0/0:0); PA(12:0/15:0); TG(12:0/15:0/27:0)

Reactions of these enzymes among the pathway's metabolites:
1. DG(12:0/15:0/0:0) + Cytidine triphosphate => PA(12:0/15:0) + Hydrogen Ion + CDP; enzyme: CTP-dependent diacylglycerol kinase 1 (DGK1)
2. PA(12:0/15:0) + Water => DG(12:0/15:0/0:0) + Phosphate; enzyme: Phosphatidic acid phosphohydrolase 1 (PAH1)
3. DG(12:0/15:0/0:0) + water => hydron + Palmitic acid + MG(27:0/0:0/0:0); enzyme: Lipase 3 (TGL3)
4. MG(27:0/0:0/0:0) + water => Palmitic acid + hydron + Glycerol; enzyme: Monoglyceride lipase (YJU3)